Reactions with no subsystem in an organism or community that the file does not name (part 2 of 15)
Subsystem of gmx (ericamanga/SoybeanSeedModel), a genome-scale metabolic model of an organism or community that the file does not name. It holds 2664 reactions and 6118 genes.

- H+ + NADH + a trans-delta;2-decenoyl-[acp] → NAD+ + a decanoyl-[acp] in the plastid. trans-delta;2-decenoyl-[acp]-reductase, encoded by GLYMA.12G027300 or GLYMA.11G101400 or GLYMA.08G345900 or GLYMA.18G156100.
- H+ + a malonyl-[acp] + a decanoyl-[acp] → CARBON-DIOXIDE_p + a holo-[acyl-carrier protein] + a 3-oxo-dodecanoyl-[acp] in the plastid. 3-oxo-dodecanoyl-[acyl-carrier protein] synthase, encoded by GLYMA.05G129600 or GLYMA.08G084300 or GLYMA.18G270400.
- NADPH + H+ + a 3-oxo-dodecanoyl-[acp] → NADP + a (R)-3-hydroxydodecanoyl-[acp] in the plastid. 3-oxo-dodecanoyl-[acyl-carrier protein] reductase, no gene assigned.
- a (R)-3-hydroxydodecanoyl-[acp] → H2O + a trans dodec-2-enoyl-[acp] in the plastid. 3-hydroxydodecanoyl-[acyl-carrier protein] dehydratase, no gene assigned.
- H+ + NADH + a trans dodec-2-enoyl-[acp] → NAD+ + a dodecanoyl-[acp] in the plastid. trans dodec-2-enoyl-[acp] reductase, encoded by GLYMA.12G027300 or GLYMA.11G101400 or GLYMA.08G345900 or GLYMA.18G156100.
- H2O + a dodecanoyl-[acp] → H+ + a holo-[acyl-carrier protein] + ddca in the plastid. 3_1_2_21_RXN_p, no gene assigned.
- H+ + a malonyl-[acp] + a dodecanoyl-[acp] → CARBON-DIOXIDE_p + a holo-[acyl-carrier protein] + a 3-oxo-myristoyl-[acp] in the plastid. beta;-ketoacyl-acyl-carrier-protein synthase I, encoded by GLYMA.05G129600 or GLYMA.08G084300 or GLYMA.18G270400.
- NADPH + H+ + a 3-oxo-myristoyl-[acp] → NADP + an (3R)-3-hydroxymyristoyl-[acp] in the plastid. 3-oxo-meristoyl-[acyl-carrier protein] reductase, no gene assigned.
- an (3R)-3-hydroxymyristoyl-[acp] → H2O + a trans tetradec-2-enoyl-[acp] in the plastid. 3-hydroxymyristoyl-[acyl-carrier protein] dehydratase, no gene assigned.
- H+ + NADH + a trans tetradec-2-enoyl-[acp] → NAD+ + a myristoyl-[acp] in the plastid. trans tetradec-2-enoyl-[acp] reductase, encoded by GLYMA.12G027300 or GLYMA.11G101400 or GLYMA.08G345900 or GLYMA.18G156100.
- H2O + a myristoyl-[acp] → H+ + a holo-[acyl-carrier protein] + CPD-7836_p in the plastid. RXN_10727_p, encoded by GLYMA.03G002300.
- H+ + a malonyl-[acp] + a myristoyl-[acp] → CARBON-DIOXIDE_p + a holo-[acyl-carrier protein] + a 3-oxo-palmitoyl-[acp] in the plastid. 3-oxo-palmitoyl-[acyl-carrier protein] synthase, encoded by GLYMA.05G129600 or GLYMA.08G084300 or GLYMA.18G270400.
- NADPH + H+ + a 3-oxo-palmitoyl-[acp] → NADP + an (R)-3-hydroxypalmitoyl-[acp] in the plastid. 3-oxo-palmitoyl-[acyl-carrier protein] reductase, no gene assigned.
- an (R)-3-hydroxypalmitoyl-[acp] → H2O + a trans hexadecenoyl-[acp] in the plastid. 3-hydroxypalmitoyl-[acyl-carrier-protein] dehydratase, no gene assigned.
- H+ + NADH + a trans hexadecenoyl-[acp] → NAD+ + a palmitoyl-[acp] in the plastid. trans hexadecenoyl-[acp] reductase, encoded by GLYMA.12G027300 or GLYMA.11G101400 or GLYMA.08G345900 or GLYMA.18G156100.
- H2O + a palmitoyl-[acp] → H+ + a holo-[acyl-carrier protein] + Palmitate in the plastid. RXN-9549, encoded by GLYMA.03G002300.
- H+ + malonyl-CoA + a palmitoyl-[acp] → CARBON-DIOXIDE_p + coenzyme A + 3-oxo-stearoyl-ACPs_p in the plastid. RXN_9632_p, no gene assigned.
- NADPH + H+ + 3-oxo-stearoyl-ACPs_p → NADP + R-3-hydroxystearoyl-ACPs_p in the plastid. RXN_9633_p, no gene assigned.
- R-3-hydroxystearoyl-ACPs_p → H2O + Octadec-2-enoyl-ACPs_p in the plastid. RXN_9634_p, no gene assigned.
- H+ + NADH + Octadec-2-enoyl-ACPs_p → NAD+ + Stearoyl-ACPs_p in the plastid. RXN_9635_p, encoded by GLYMA.12G027300 or GLYMA.11G101400 or GLYMA.08G345900 or GLYMA.18G156100.
- 2 a reduced ferredoxin + 2 H+ + oxygen + Stearoyl-ACPs_p → 2 an oxidized ferredoxin + 2 H2O + Oleoyl-ACPs_p in the plastid. RXN_7903_p, no gene assigned.
- H2O + Oleoyl-ACPs_p → H+ + a holo-[acyl-carrier protein] + OLEATE-CPD_p in the plastid. 3_1_2_14_RXN_p, encoded by GLYMA.08G349200 or GLYMA.17G120400 or GLYMA.06G168000 or GLYMA.05G012300 or GLYMA.04G151600 or GLYMA.06G168100 or GLYMA.06G211300 or GLYMA.04G197400 or GLYMA.20G122900 or GLYMA.04G197500 or GLYMA.10G268200 or GLYMA.18G167300.
- 2 a reduced ferredoxin + 2 H+ + Oleoyl-ACPs_p + oxygen → 2 an oxidized ferredoxin + 2 H2O + Linoleoyl-ACPs_p in the plastid. Linoleoyl_ACP_desaturase_p, no gene assigned.
- H2O + Linoleoyl-ACPs_p → H+ + a holo-[acyl-carrier protein] + Linoleate in the plastid. Linoleoyl-ACP-hydrolase, no gene assigned.
- H2O + Stearoyl-ACPs_p → H+ + a holo-[acyl-carrier protein] + stearate in the plastid. RXN_9548_p, no gene assigned.
- NADH + CHLOROPHYLL-B_p → NAD+ + 71-hydroxychlorophyll a in the plastid. RXN-7678, encoded by GLYMA.15G215900 or GLYMA.07G085700 or GLYMA.09G191200.
- DELTA3-ISOPENTENYL-PP_p + geranyl diphosphate → diphosphate + (2E,6E)-farnesyl diphosphate in the plastid. FPPSYN-RXN, encoded by GLYMA.09G015600 or GLYMA.20G047100 or GLYMA.04G177500 or GLYMA.15G121400 or GLYMA.11G197200.
- DELTA3-ISOPENTENYL-PP_p + dimethylallyl diphosphate → diphosphate + geranyl diphosphate in the plastid. GPPSYN-RXN, encoded by GLYMA.11G151600 or GLYMA.09G015600 or GLYMA.02G171800 or GLYMA.05G100400 or GLYMA.17G166000 or GLYMA.20G047100 or GLYMA.04G177500 or GLYMA.15G121400 or GLYMA.11G197200.
- DELTA3-ISOPENTENYL-PP_p ⇌ dimethylallyl diphosphate in the plastid. IPPISOM-RXN, encoded by GLYMA.13G072500 or GLYMA.09G250200 or GLYMA.18G242300.
- H+ + NADH + 1-hydroxy-2-methyl-2-(E)-butenyl 4-diphosphate → NAD+ + H2O + DELTA3-ISOPENTENYL-PP_p in the plastid. ISPH2-RXN, encoded by GLYMA.12G046000 or GLYMA.11G120900.
- NADPH + H+ + 1-hydroxy-2-methyl-2-(E)-butenyl 4-diphosphate → NADP + H2O + dimethylallyl diphosphate in the plastid. RXN0-884, encoded by GLYMA.12G046000 or GLYMA.11G120900.
- H+ + NADH + 1-hydroxy-2-methyl-2-(E)-butenyl 4-diphosphate → NAD+ + H2O + dimethylallyl diphosphate in the plastid. RXN0-884, encoded by GLYMA.12G046000 or GLYMA.11G120900.
- phosphate + ATP + Pyruvate → H+ + AMP + phosphoenolpyruvate + diphosphate in the plastid. PYRUVATEORTHOPHOSPHATE-DIKINASE-RXN, encoded by GLYMA.17G020600 or GLYMA.07G253700 or GLYMA.06G252400.
- phosphoenolpyruvate + shikimate 3-phosphate → phosphate + 5-enolpyruvyl-shikimate 3-phosphate in the plastid. 2.5.1.19-RXN, encoded by GLYMA.03G027400 or GLYMA.01G139600.
- 5-enolpyruvyl-shikimate 3-phosphate → phosphate + chorismate in the plastid. CHORISMATE-SYNTHASE-RXN, encoded by GLYMA.10G211400 or GLYMA.20G179500.
- L-glutamine + chorismate → L-glutamate + 4-amino-4-deoxychorismate in the plastid. PABASYN-RXN, encoded by GLYMA.10G211600 or GLYMA.20G179400.
- 4-amino-4-deoxychorismate → H+ + Pyruvate + P-AMINO-BENZOATE_p in the plastid. ADCLY-RXN, encoded by GLYMA.04G081000 or GLYMA.06G082700 or GLYMA.12G226400 or GLYMA.13G274400 or GLYMA.17G190800.
- 2-phospho-D-glycerate ⇌ H2O + phosphoenolpyruvate in the plastid. 2PGADEHYDRAT-RXN, encoded by GLYMA.15G235300 or GLYMA.19G068500 or GLYMA.04G157000 or GLYMA.03G190500 or GLYMA.19G190900 or GLYMA.02G304200 or GLYMA.15G207600 or GLYMA.04G144300 or GLYMA.14G009600 or GLYMA.04G173400 or GLYMA.09G153900 or GLYMA.06G208200 or GLYMA.16G204600.
- H2O + phosphoenolpyruvate + D-erythrose 4-phosphate → phosphate + 3-deoxy-D-arabino-heptulosonate-7-phosphate in the plastid. DAHPSYN-RXN, encoded by GLYMA.06G101700 or GLYMA.14G176600 or GLYMA.02G208400 or GLYMA.15G054700.
- 3-deoxy-D-arabino-heptulosonate-7-phosphate → phosphate + 3-dehydroquinate in the plastid. 3-DEHYDROQUINATE-SYNTHASE-RXN, encoded by GLYMA.01G164300 or GLYMA.11G078700.
- 3-dehydroquinate → H2O + 3-dehydroshikimate in the plastid. 3-DEHYDROQUINATE-DEHYDRATASE-RXN, encoded by GLYMA.03G242400 or GLYMA.19G239800 or GLYMA.20G230300 or GLYMA.01G082200 or GLYMA.08G264000.
- NADPH + H+ + 3-dehydroshikimate → NADP + shikimate in the plastid. SHIKIMATE-5-DEHYDROGENASE-RXN, encoded by GLYMA.19G239800 or GLYMA.20G230300 or GLYMA.03G242400 or GLYMA.01G082200 or GLYMA.08G264000.
- ATP + shikimate → H+ + shikimate 3-phosphate + ADP in the plastid. SHIKIMATE-KINASE-RXN, encoded by GLYMA.18G121700 or GLYMA.06G146600 or GLYMA.04G219200 or GLYMA.08G141500 or GLYMA.05G183700 or GLYMA.04G219300.
- H+ + phosphoenolpyruvate + ADP → ATP + Pyruvate in the plastid. PEPDEPHOS-RXN, encoded by GLYMA.10G227800 or GLYMA.20G189300 or GLYMA.10G141600 or GLYMA.20G136200 or GLYMA.12G072800 or GLYMA.10G201100 or GLYMA.08G226500 or GLYMA.07G224800 or GLYMA.10G065000 or GLYMA.02G165300 or GLYMA.10G178900 or GLYMA.13G061000 or GLYMA.16G152300 or GLYMA.02G071000 or GLYMA.13G149800 or GLYMA.05G000700 or GLYMA.16G173100 or GLYMA.01G200200 or GLYMA.20G211200 or GLYMA.02G071100 or GLYMA.10G255100 or GLYMA.09G126300 or GLYMA.20G164500 or GLYMA.03G189700 or GLYMA.20G024800 or GLYMA.19G000700 or GLYMA.02G165000 or GLYMA.19G190100 or GLYMA.11G041900 or GLYMA.05G095000 or GLYMA.05G098000.
- L-Serine + indole → H2O + L-Tryptophan in the plastid. RXN0-2382, encoded by GLYMA.19G042400 or GLYMA.08G312300 or GLYMA.13G049500 or GLYMA.18G102800 or GLYMA.11G003500 or GLYMA.19G160800 or GLYMA.03G158400 or GLYMA.09G101000.
- acetyl-CoA + L-Serine → coenzyme A + O-acetyl-L-serine in the plastid. SERINE-O-ACETTRAN-RXN, encoded by GLYMA.02G299100 or GLYMA.02G042000 or GLYMA.16G027700 or GLYMA.16G118800 or GLYMA.17G208800 or GLYMA.11G084100 or GLYMA.18G188200 or GLYMA.07G058800 or GLYMA.01G160000 or GLYMA.18G080000 or GLYMA.14G014700 or GLYMA.08G327400.
- ATP + 3-phospho-D-glycerate ⇌ 1,3-bisphospho-D-glycerate + ADP in the plastid. PHOSGLYPHOS-RXN, encoded by GLYMA.15G262100 or GLYMA.13G045400 or GLYMA.08G165500 or GLYMA.19G049700 or GLYMA.08G165400 or GLYMA.15G261900.
- NADPH + H+ + 1,3-bisphospho-D-glycerate → NADP + D-glyceraldehyde 3-phosphate + phosphate in the plastid. 1.2.1.13-RXN, encoded by GLYMA.16G044900 or GLYMA.19G106800 or GLYMA.16G150200 or GLYMA.02G068800 or GLYMA.04G015900 or GLYMA.12G161000 or GLYMA.06G015900 or GLYMA.01G051800.
- D-glyceraldehyde 3-phosphate + D-sedoheptulose 7-phosphate ⇌ D-xylulose 5-phosphate + D-ribose 5-phosphate in the plastid. 1TRANSKETO-RXN, encoded by GLYMA.10G293500 or GLYMA.20G243500 or GLYMA.11G118700 or GLYMA.01G120200 or GLYMA.03G027500.
- D-ribose 5-phosphate + ATP → H+ + AMP + 5-phospho-alpha;-D-ribose 1-diphosphate in the plastid. PRPPSYN-RXN, encoded by GLYMA.01G026800 or GLYMA.17G153200 or GLYMA.18G107000 or GLYMA.05G070500 or GLYMA.02G038000 or GLYMA.07G122000 or GLYMA.03G100800 or GLYMA.08G309300.
- D-ribose 5-phosphate ⇌ D-ribulose 5-phosphate in the plastid. RIB5PISOM-RXN, encoded by GLYMA.09G030500 or GLYMA.15G136200 or GLYMA.19G243000 or GLYMA.20G125200 or GLYMA.08G214700 or GLYMA.10G265400 or GLYMA.03G246300 or GLYMA.19G243800.
- ATP + D-ribulose 5-phosphate → H+ + ADP + D-ribulose-1,5-bisphosphate in the plastid. PHOSPHORIBULOKINASE-RXN, encoded by GLYMA.01G010200 or GLYMA.09G210900.
- oxygen + D-ribulose-1,5-bisphosphate → 2 H+ + 3-phospho-D-glycerate + 2-phosphoglycolate in the plastid. RXN-961, no gene assigned.
- H2O + 2-phosphoglycolate → phosphate + Glycolate in the plastid. GPH-RXN, encoded by GLYMA.09G247900 or GLYMA.18G244900 or GLYMA.15G121300 or GLYMA.09G015500.
- D-ribulose 5-phosphate ⇌ D-xylulose 5-phosphate in the plastid. RIBULP3EPIM-RXN, encoded by GLYMA.19G088400 or GLYMA.05G025300 or GLYMA.16G059000 or GLYMA.17G101700.
- D-xylulose 5-phosphate + D-erythrose 4-phosphate ⇌ D-glyceraldehyde 3-phosphate + beta;-D-fructofuranose 6-phosphate in the plastid. D-Fructose 6-phosphate:D-glyceraldehyde-3-phosphate glycolaldehyde transferase, no gene assigned.
- ATP + beta;-D-fructofuranose 6-phosphate → H+ + ADP + fructose 1,6-bisphosphate in the plastid. 6PFRUCTPHOS-RXN, encoded by GLYMA.06G243200 or GLYMA.09G161200 or GLYMA.14G073100 or GLYMA.04G030600 or GLYMA.12G016500 or GLYMA.11G108900 or GLYMA.05G224900 or GLYMA.02G040300 or GLYMA.06G088600 or GLYMA.04G086900 or GLYMA.08G280700 or GLYMA.01G005400 or GLYMA.07G126400 or GLYMA.08G199800 or GLYMA.08G031700 or GLYMA.15G020900 or GLYMA.20G195700 or GLYMA.13G353400 or GLYMA.07G014300 or GLYMA.01G024800 or GLYMA.18G145500 or GLYMA.07G269500 or GLYMA.10G194300.
- fructose 1,6-bisphosphate ⇌ D-glyceraldehyde 3-phosphate + dihydroxyacetone phosphate in the plastid. F16ALDOLASE-RXN, encoded by GLYMA.04G008300 or GLYMA.03G191500 or GLYMA.13G151800 or GLYMA.10G268500 or GLYMA.14G010900 or GLYMA.11G111100 or GLYMA.02G222400 or GLYMA.10G066700 or GLYMA.12G037400 or GLYMA.14G189400 or GLYMA.07G103000 or GLYMA.11G111400 or GLYMA.20G122500 or GLYMA.12G153000 or GLYMA.02G303000.
- dihydroxyacetone phosphate + alpha;-iminosuccinate → phosphate + 2 H2O + quinolinate in the plastid. QUINOLINATE-SYNTHA-RXN, encoded by GLYMA.17G125100 or GLYMA.05G042400.
- D-erythrose 4-phosphate + dihydroxyacetone phosphate → D-sedoheptulose-1,7-bisphosphate in the plastid. SEDOBISALDOL-RXN, no gene assigned.
- H2O + D-sedoheptulose-1,7-bisphosphate → phosphate + D-sedoheptulose 7-phosphate in the plastid. SEDOHEPTULOSE-BISPHOSPHATASE-RXN, encoded by GLYMA.11G227100 or GLYMA.18G030400 or GLYMA.11G226900.
- D-glyceraldehyde 3-phosphate + D-sedoheptulose 7-phosphate ⇌ D-erythrose 4-phosphate + beta;-D-fructofuranose 6-phosphate in the plastid. TRANSALDOL-RXN, encoded by GLYMA.10G293500 or GLYMA.20G243500 or GLYMA.18G139200 or GLYMA.18G299100 or GLYMA.05G056400 or GLYMA.15G205300 or GLYMA.13G043400 or GLYMA.08G362900 or GLYMA.08G007300 or GLYMA.02G189100 or GLYMA.03G072600 or GLYMA.08G277700 or GLYMA.17G138600 or GLYMA.05G199800.
- beta;-D-glucose 6-phosphate ⇌ beta;-D-fructofuranose 6-phosphate in the plastid. glucose-6-phosphate isomerase, encoded by GLYMA.06G093100 or GLYMA.02G212600 or GLYMA.04G092400 or GLYMA.14G180500 or GLYMA.06G094300.
- D-glyceraldehyde 3-phosphate ⇌ dihydroxyacetone phosphate in the plastid. TRIOSEPISOMERIZATION-RXN, encoded by GLYMA.03G185800 or GLYMA.13G146200 or GLYMA.15G038100 or GLYMA.10G059500 or GLYMA.13G336200 or GLYMA.19G186000.
- D-glyceraldehyde 3-phosphate + phosphate + NAD+ ⇌ H+ + 1,3-bisphospho-D-glycerate + NADH in the plastid. GAPOXNPHOSPHN-RXN, encoded by GLYMA.16G044900 or GLYMA.19G106800 or GLYMA.16G150200 or GLYMA.06G015900 or GLYMA.04G015900 or GLYMA.09G099700 or GLYMA.19G078300 or GLYMA.16G081400 or GLYMA.06G172600 or GLYMA.04G193400 or GLYMA.03G092700 or GLYMA.04G193500 or GLYMA.18G009700 or GLYMA.11G247600 or GLYMA.06G172700 or GLYMA.05G073100.
- H2O + fructose 1,6-bisphosphate → phosphate + beta;-D-fructofuranose 6-phosphate in the plastid. F16BDEPHOS-RXN, encoded by GLYMA.08G067500 or GLYMA.08G182300 or GLYMA.07G182300 or GLYMA.15G050100 or GLYMA.18G193600 or GLYMA.16G168000 or GLYMA.07G142700 or GLYMA.20G166400 or GLYMA.10G225400.
- H2O + ATP + L-glutamine + N2-formyl-N1-(5-phospho-beta;-D-ribosyl)glycinamide → H+ + phosphate + ADP + L-glutamate + 2-(formamido)-N1-(5-phospho-beta;-D-ribosyl)acetamidine in the plastid. FGAMSYN-RXN, encoded by GLYMA.11G221100 or GLYMA.18G036300.
- ATP + 2-(formamido)-N1-(5-phospho-beta;-D-ribosyl)acetamidine → H+ + phosphate + ADP + 5-amino-1-(5-phospho-beta;-D-ribosyl)imidazole in the plastid. AIRS-RXN, encoded by GLYMA.08G001000 or GLYMA.05G192900.
- H2O + L-histidinol-phosphate → phosphate + histidinol in the plastid. HISTIDPHOS-RXN, encoded by GLYMA.04G009800 or GLYMA.06G009800.
- NAD+ + histidinol → H+ + NADH + histidinal in the plastid. Histidinol dehydrogenase, encoded by GLYMA.20G022700 or GLYMA.15G131700 or GLYMA.08G081500 or GLYMA.09G025600.
- NAD+ + H2O + histidinal → 2 H+ + NADH + L-Histidine in the plastid. Histidinal dehydrogenase, encoded by GLYMA.20G022700 or GLYMA.15G131700 or GLYMA.08G081500 or GLYMA.09G025600.
- 2 NAD+ + H2O + histidinol → 3 H+ + 2 NADH + L-Histidine in the plastid. RXN-8001, encoded by GLYMA.20G022700 or GLYMA.15G131700 or GLYMA.08G081500 or GLYMA.09G025600.
- 2 H+ + oxygen + CoproporphyrinogenIII → 2 CARBON-DIOXIDE_p + 2 H2O + protoporphyrinogen IX in the plastid. RXN0-1461, encoded by GLYMA.14G003200.
- 3 oxygen + protoporphyrinogen IX → 3 hydrogen peroxide + protoporphyrin IX in the plastid. PROTOPORGENOXI-RXN, encoded by GLYMA.08G173600 or GLYMA.19G087600 or GLYMA.02G007200 or GLYMA.10G138600.
- H2O + ATP + Mg+2_p + protoporphyrin IX → 3 H+ + phosphate + ADP + Mg-protoporphyrin in the plastid. RXN1F-20, encoded by GLYMA.13G171800 or GLYMA.19G139300 or GLYMA.11G016000 or GLYMA.13G232500 or GLYMA.01G226700 or GLYMA.03G137000 or GLYMA.15G080200 or GLYMA.10G097800 or GLYMA.01G122900 or GLYMA.07G204300 or GLYMA.20G073800.
- Mg-protoporphyrin + S-adenosyl-L-methionine → magnesium-protoporphyrin IX 13-monomethyl ester + S-adenosyl-L-homocysteine in the plastid. RXN-Mg-PROTOPORPHYRIN-METHYLESTER-SYN, encoded by GLYMA.13G099200 or GLYMA.05G200500 or GLYMA.08G007900.
- NADPH + H+ + oxygen + magnesium-protoporphyrin IX 13-monomethyl ester → NADP + H2O + 131-hydroxy-magnesium-protoporphyrin IX 13-monomethyl ester in the plastid. magnesium-protoporphyrin-IX 13-monomethyl ester,NADPH:oxygen monooxygenase, encoded by GLYMA.18G049400 or GLYMA.11G201500 or GLYMA.19G123800 or GLYMA.03G119500.
- NADPH + H+ + oxygen + 131-hydroxy-magnesium-protoporphyrin IX 13-monomethyl ester → NADP + 2 H2O + 131-oxo-magnesium-protoporphyrin IX 13-monomethyl ester in the plastid. 131-hydroxy-magnesium-protoporphyrin IX 13-monomethyl ester 13-dehydrogenase, encoded by GLYMA.18G049400 or GLYMA.11G201500 or GLYMA.19G123800 or GLYMA.03G119500.
- NADPH + oxygen + 131-oxo-magnesium-protoporphyrin IX 13-monomethyl ester → NADP + 2 H2O + 2,4-divinyl protochlorophyllide a in the plastid. 131-oxo-magnesium-protoporphyrin IX 13-monomethyl ester dehydrogenase, encoded by GLYMA.18G049400 or GLYMA.11G201500 or GLYMA.19G123800 or GLYMA.03G119500.
- NADPH + H+ + 2,4-divinyl protochlorophyllide a → NADP + protochlorophyllide a in the plastid. RXN1F-72, no gene assigned.
- NADPH + H+ + protochlorophyllide a → NADP + chlorophyllide a in the plastid. RXN1F-10, encoded by GLYMA.12G222200 or GLYMA.06G247100 or GLYMA.12G150400.
- NADPH + 2 H+ + oxygen + chlorophyllide a → NADP + H2O + 71-hydroxychlorophyllide a in the plastid. chlorophyllide-a monooxygenase, encoded by GLYMA.15G215900 or GLYMA.04G249400 or GLYMA.06G113500 or GLYMA.13G078400 or GLYMA.14G150600.
- NADPH + H+ + oxygen + 71-hydroxychlorophyllide a → NADP + 2 H2O + chlorophyllide b in the plastid. 71-hydroxychlorophyllide a monooxygenase, encoded by GLYMA.15G215900 or GLYMA.04G249400 or GLYMA.06G113500 or GLYMA.13G078400 or GLYMA.14G150600.
- NAD+ + (S)-malate ⇌ H+ + NADH + Oxaloacetate in the plastid. MALATE-DEH-RXN, encoded by GLYMA.05G026300 or GLYMA.07G113600 or GLYMA.12G159300 or GLYMA.06G231500 or GLYMA.11G043900 or GLYMA.13G104800 or GLYMA.07G185400 or GLYMA.02G005500 or GLYMA.08G063800 or GLYMA.10G006500 or GLYMA.17G100600 or GLYMA.01G197700 or GLYMA.01G197700 or GLYMA.17G100600 or GLYMA.10G006500 or GLYMA.08G063800 or GLYMA.02G005500 or GLYMA.07G185400 or GLYMA.13G104800 or GLYMA.11G043900 or GLYMA.06G231500 or GLYMA.12G159300 or GLYMA.07G113600 or GLYMA.05G026300.
- NADPH + H+ + Oxaloacetate → NADP + (S)-malate in the plastid. MALATE-DEHYDROGENASE-NADP+-RXN, encoded by GLYMA.20G192200 or GLYMA.10G197700.
- NADP + (S)-malate → NADPH + CARBON-DIOXIDE_p + Pyruvate in the plastid. MALIC-NADP-RXN, encoded by GLYMA.18G124100 or GLYMA.05G227400 or GLYMA.01G008500 or GLYMA.08G201200 or GLYMA.08G034300 or GLYMA.16G077800 or GLYMA.04G086300 or GLYMA.13G354900 or GLYMA.06G087800 or GLYMA.15G204400 or GLYMA.07G015700 or GLYMA.18G261800 or GLYMA.15G241700 or GLYMA.15G019300.
- H+ + Oxaloacetate → CARBON-DIOXIDE_p + Pyruvate in the plastid. OXALODECARB-RXN, encoded by GLYMA.15G063400 or GLYMA.18G242200 or GLYMA.09G250300 or GLYMA.13G250900.
- H2O + N-acetyl-L-ornithine → Acetate + L-ornithine in the plastid. ACETYLORNDEACET-RXN, encoded by GLYMA.01G198600 or GLYMA.11G043300.
- acetyl-CoA + ATP + hydrogen carbonate → H+ + phosphate + ADP + malonyl-CoA in the plastid. ACETYL-COA-CARBOXYLTRANSFER-RXN, encoded by GLYMA.04G104900 or GLYMA.06G263800 or GLYMA.10G109600 or GLYMA.07G137400 or GLYMA.06G105900 or GLYMA.05G221100 or GLYMA.18G196000 or GLYMA.08G027600 or GLYMA.18G195700 or GLYMA.13G057400 or GLYMA.15G248500 or GLYMA.18G195900 or GLYMA.19G028800 or GLYMA.18G265300 or GLYMA.18G243500 or GLYMA.11G233700 or GLYMA.15G010300 or GLYMA.18G023300 or GLYMA.13G363500 or GLYMA.09G248900.
- L-Cysteine + O-phospho-L-homoserine → phosphate + L-cystathionine in the plastid. CYSPH-RXN, encoded by GLYMA.05G113800 or GLYMA.09G235400 or GLYMA.18G261600.
- ATP + Glycine + 5-phospho-beta;-D-ribosylamine → H+ + phosphate + ADP + N1-(5-phospho-beta;-D-ribosyl)glycinamide in the plastid. GLYRIBONUCSYN-RXN, encoded by GLYMA.10G156900.
- 10-FORMYL-THF_p + N1-(5-phospho-beta;-D-ribosyl)glycinamide → H+ + Tetrahydrofolate + N2-formyl-N1-(5-phospho-beta;-D-ribosyl)glycinamide in the plastid. GART-RXN, encoded by GLYMA.16G037200 or GLYMA.19G115900.
- NAD + H2O + salicylaldehyde → 2 H+ + NADH + salicylate in the cytosol. 1.2.1.65-RXN, no gene assigned.
- salicylate + UDP-alpha;-D-glucose → H+ + UDP + salicylate 2-O-beta;-D-glucoside in the cytosol. RXN-11658, encoded by GLYMA.13G061400 or GLYMA.08G125600 or GLYMA.07G254900 or GLYMA.02G105100 or GLYMA.02G104900 or GLYMA.02G104700 or GLYMA.02G105300 or GLYMA.11G000500 or GLYMA.02G104800 or GLYMA.02G310200.
- salicylate + UDP-alpha;-D-glucose → UDP + salicylate beta;-D-glucose ester in the cytosol. RXN-11659, encoded by GLYMA.13G061400 or GLYMA.08G125600 or GLYMA.07G254900 or GLYMA.02G105100 or GLYMA.02G104900 or GLYMA.02G104700 or GLYMA.02G105300 or GLYMA.11G000500 or GLYMA.02G104800 or GLYMA.02G310200.
- salicylate + S-adenosyl-L-methionine → S-adenosyl-L-homocysteine + 1-O-methylsalicylate in the cytosol. RXN-6723, encoded by GLYMA.16G134500 or GLYMA.16G134000 or GLYMA.16G134400 or GLYMA.09G254100 or GLYMA.02G053900 or GLYMA.02G054200 or GLYMA.16G134600 or GLYMA.18G238800 or GLYMA.16G134700 or GLYMA.01G171600 or GLYMA.16G134100 or GLYMA.06G010700.
- H2O + S-adenosyl-L-homocysteine → adenosine + HOMO-CYS_c in the cytosol. ADENOSYLHOMOCYSTEINASE-RXN, encoded by GLYMA.05G152000 or GLYMA.11G254700 or GLYMA.20G047200 or GLYMA.08G108800.
- H+ + H2O + adenosine → ammonium + inosine in the cytosol. ADENODEAMIN-RXN, encoded by GLYMA.15G106200 or GLYMA.13G206500 or GLYMA.17G015300 or GLYMA.07G258900.
- phosphate + inosine → alpha;-D-ribose-1-phosphate + hypoxanthine in the cytosol. inosine phosphorylase, no gene assigned.
- NAD + H2O + hypoxanthine → H+ + NADH + xanthine in the cytosol. RXN-7682, encoded by GLYMA.15G034000 or GLYMA.13G340300.
- NAD + H2O + xanthine → H+ + NADH + Urate in the cytosol. RXN0-901, encoded by GLYMA.15G034000 or GLYMA.13G340300 or GLYMA.09G097400.
- H+ + NADH + oxygen + Urate → NAD + H2O + 5-hydroxyisourate in the cytosol. RXN-11186, encoded by GLYMA.20G105500.
- H2O + inosine → D-ribofuranose + hypoxanthine in the cytosol. INOSINE-NUCLEOSIDASE-RXN, encoded by GLYMA.20G000200 or GLYMA.03G193800 or GLYMA.19G193700 or GLYMA.09G285900 or GLYMA.09G138800 or GLYMA.04G126900 or GLYMA.17G021400 or GLYMA.13G213000 or GLYMA.07G253000 or GLYMA.13G212900.
- aldehydo-D-ribose ⇌ D-ribofuranose in the cytosol. RXN-14882, no gene assigned.
- ATP + adenosine → H+ + ADP + AMP in the cytosol. ADENOSINE-KINASE-RXN, encoded by GLYMA.08G280800 or GLYMA.U029400 or GLYMA.10G058000 or GLYMA.03G181900 or GLYMA.19G182400 or GLYMA.13G144800.
- H2O + adenosine → D-ribofuranose + adenine in the cytosol. ADENOSINE-NUCLEOSIDASE-RXN, encoded by GLYMA.03G193800 or GLYMA.19G193700 or GLYMA.09G138800 or GLYMA.04G126900 or GLYMA.17G021400 or GLYMA.13G213000 or GLYMA.07G253000 or GLYMA.13G212900.
- adenine + 5-phospho-alpha;-D-ribose 1-diphosphate → diphosphate + AMP in the cytosol. ADENPRIBOSYLTRAN-RXN, encoded by GLYMA.06G045500 or GLYMA.05G056500 or GLYMA.04G045000 or GLYMA.11G031200 or GLYMA.17G212100 or GLYMA.17G138800 or GLYMA.06G067200 or GLYMA.14G115700 or GLYMA.14G108000 or GLYMA.01G210800 or GLYMA.04G065800 or GLYMA.14G109700 or GLYMA.09G127800 or GLYMA.14G135200.
- phosphate + adenosine → adenine + alpha;-D-ribose-1-phosphate in the cytosol. adenosine phosphorylase, no gene assigned.
- HOMO-CYS_c + N5-methyl--tetrahydropteroyl tri-L-glutamate → L-Methionine + tetrahydropteroyl tri-L-glutamate in the cytosol. HOMOCYSMET-RXN, encoded by GLYMA.19G114500 or GLYMA.17G188100 or GLYMA.17G183900 or GLYMA.20G055900 or GLYMA.17G184900 or GLYMA.16G038300 or GLYMA.13G028400 or GLYMA.17G188000 or GLYMA.04G149000 or GLYMA.17G178900 or GLYMA.05G090100.
- H+ + ATP + L-Methionine + MET-tRNAs_c → diphosphate + AMP + L-methionyl-tRNAmet in the cytosol. METHIONINE--TRNA-LIGASE-RXN, encoded by GLYMA.06G142400 or GLYMA.04G222900 or GLYMA.12G018400 or GLYMA.20G099600 or GLYMA.13G000200 or GLYMA.10G289600 or GLYMA.12G018300.
- L-methionyl-tRNAmet + Protein-polymerisation-cost_c + Protein-processing-cost_c + Protein-tranlocation-cost_c → MET-tRNAs_c in the cytosol. pMET_biomass, no gene assigned.
- H2O + L-Methionine → 2-oxobutanoate + ammonium + methanethiol in the cytosol. METHIONINE-GAMMA-LYASE-RXN, encoded by GLYMA.10G172700 or GLYMA.02G087900 or GLYMA.13G001200 or GLYMA.12G147900 or GLYMA.06G253600.
- S-adenosyl-L-methionine + L-Methionine → S-adenosyl-L-homocysteine + S-methyl-L-methionine in the cytosol. METHIONINE-S-METHYLTRANSFERASE-RXN, encoded by GLYMA.12G000300 or GLYMA.08G035500 or GLYMA.16G000200 or GLYMA.12G163700.
- H2O + S-adenosyl-L-homocysteine → adenine + S-ribosyl-L-homocysteine in the cytosol. ADENOSYLHOMOCYSTEINE-NUCLEOSIDASE-RXN, encoded by GLYMA.06G084200 or GLYMA.07G083700 or GLYMA.07G083900 or GLYMA.04G082600.
- H2O + S-adenosyl-L-homocysteine → ammonium + S-Inosyl-L-homocysteine in the cytosol. S-ADENOSYLHOMOCYSTEINE-DEAMINASE-RXN, encoded by GLYMA.20G249400.
- HOMO-CYS_c + S-methyl-L-methionine → H+ + 2 L-Methionine in the cytosol. MMUM-RXN, encoded by GLYMA.20G148900 or GLYMA.08G261200 or GLYMA.19G158800.
- indole-3-acetate + ATP + L-Methionine → H+ + diphosphate + AMP + indole-3-acetyl-methionine in the cytosol. RXN-10431, encoded by GLYMA.02G154600 or GLYMA.17G165500 or GLYMA.10G019700 or GLYMA.05G101300 or GLYMA.17G165300 or GLYMA.02G125600 or GLYMA.11G051600 or GLYMA.01G190600 or GLYMA.12G103500 or GLYMA.06G301000 or GLYMA.06G260800 or GLYMA.13G304000 or GLYMA.12G197800 or GLYMA.12G141000 or GLYMA.13G284600 or GLYMA.12G216700.
- L-Methionine → H+ + methanethiol + (2Z)-2-aminobut-2-enoate in the cytosol. RXN-14301, encoded by GLYMA.10G172700 or GLYMA.02G087900 or GLYMA.13G001200 or GLYMA.12G147900 or GLYMA.06G253600.
- (2Z)-2-aminobut-2-enoate → 2-iminobutanoate in the cytosol. RXN-15121, no gene assigned.
- H+ + H2O + 2-iminobutanoate → 2-oxobutanoate + ammonium in the cytosol. RXN-15123, no gene assigned.
- L-Methionine + indole-3-pyruvate → CPD-479_c + L-Tryptophan in the cytosol. RXN-14685, encoded by GLYMA.15G012300 or GLYMA.13G361500.
- L-Methionine + 2-oxoglutaramate ⇌ L-glutamine + CPD-479_c in the cytosol. RXN-15650, encoded by GLYMA.06G110900 or GLYMA.04G251800 or GLYMA.02G014800 or GLYMA.06G111000 or GLYMA.10G015400.
- H2O + ATP + L-aspartyl-tRNAasn + L-glutamine → H+ + L-glutamate + phosphate + ADP + L-asparaginyl-tRNAasn in the cytosol. 6.3.5.6-RXN, encoded by GLYMA.05G199000 or GLYMA.08G106000 or GLYMA.05G149500 or GLYMA.08G006300 or GLYMA.20G042500 or GLYMA.10G214200 or GLYMA.20G177400 or GLYMA.08G106200 or GLYMA.05G240000 or GLYMA.08G047100.
- H2O + L-asparaginyl-tRNAasn → 2 H+ + L-Asparagine + ASN-tRNAs_c in the cytosol. L-asparaginyl-tRNAasn hydrolase, no gene assigned.
- H2O + L-Asparagine → L-aspartate + ammonium in the cytosol. ASPARAGHYD-RXN, encoded by GLYMA.11G180900 or GLYMA.12G092300 or GLYMA.04G042100 or GLYMA.17G238200 or GLYMA.06G043000 or GLYMA.14G086300 or GLYMA.03G096900.
- ATP + L-aspartate + L-citrulline → H+ + diphosphate + AMP + L-arginino-succinate in the cytosol. ARGSUCCINSYN-RXN, encoded by GLYMA.05G046900 or GLYMA.17G128600 or GLYMA.05G046700 or GLYMA.05G236000 or GLYMA.08G043400 or GLYMA.06G171600.
- L-arginino-succinate → L-arginine + fumarate in the cytosol. ARGSUCCINLYA-RXN, encoded by GLYMA.04G094600 or GLYMA.06G096700.
- H+ + L-arginine → CO2 + agmatine in the cytosol. ARGDECARBOX-RXN, encoded by GLYMA.04G007700 or GLYMA.06G007500 or GLYMA.12G049000.
- H2O + agmatine → urea + putrescine in the cytosol. AGMATIN-RXN, no gene assigned.
- oxygen + H2O + putrescine → hydrogen peroxide + ammonium + 4-aminobutanal in the cytosol. PUTRESCINE-OXIDASE-RXN, encoded by GLYMA.17G019300 or GLYMA.20G145200 or GLYMA.20G145300.
- NAD + H2O + 4-aminobutanal → 2 H+ + NADH + 4-AMINO-BUTYRATE_c in the cytosol. AMINOBUTDEHYDROG-RXN, encoded by GLYMA.11G174600 or GLYMA.06G186300 or GLYMA.05G033500.
- 4-aminobutanal ⇌ H2O + 1-pyrroline in the cytosol. RXN-6423, no gene assigned.
- putrescine + S-adenosyl 3-(methylthio)propylamine → H+ + spermidine + S-methyl-5'-thioadenosine in the cytosol. SPERMIDINESYN-RXN, encoded by GLYMA.17G085800 or GLYMA.17G207500 or GLYMA.08G288100 or GLYMA.17G225500 or GLYMA.05G034900 or GLYMA.06G184100 or GLYMA.18G137100 or GLYMA.04G180500 or GLYMA.02G033900 or GLYMA.17G091100 or GLYMA.05G036300 or GLYMA.17G092400 or GLYMA.06G126700 or GLYMA.01G031700 or GLYMA.04G237300 or GLYMA.14G099200.
- H2O + S-methyl-5'-thioadenosine → S-methyl-5-thio-D-ribose + adenine in the cytosol. METHYLTHIOADENOSINE-NUCLEOSIDASE-RXN, encoded by GLYMA.06G084200 or GLYMA.07G083700 or GLYMA.07G083900 or GLYMA.04G082600 or GLYMA.04G006000 or GLYMA.04G005900 or GLYMA.06G005600 or GLYMA.06G005700.
- ATP + S-methyl-5-thio-D-ribose → H+ + ADP + S-methyl-5-thio-alpha;-D-ribose 1-phosphate in the cytosol. 5-METHYLTHIORIBOSE-KINASE-RXN, encoded by GLYMA.10G261300 or GLYMA.20G129700 or GLYMA.01G244200.
- S-methyl-5-thio-alpha;-D-ribose 1-phosphate → 5-methylthioribulose 1-phosphate in the cytosol. 5.3.1.23-RXN, encoded by GLYMA.15G178600 or GLYMA.09G070700.
- 5-methylthioribulose 1-phosphate → H2O + 5-(methylthio)-2,3-dioxopentyl 1-phosphate in the cytosol. R145-RXN, encoded by GLYMA.13G276000 or GLYMA.06G240100 or GLYMA.12G225300 or GLYMA.12G153200 or GLYMA.02G024900.
- H2O + 5-(methylthio)-2,3-dioxopentyl 1-phosphate → H+ + phosphate + 1,2-dihydroxy-5-(methylthio)pent-1-en-3-one in the cytosol. 3.1.3.77-RXN, encoded by GLYMA.12G153200 or GLYMA.06G240100 or GLYMA.12G225300 or GLYMA.13G276000.
- oxygen + 1,2-dihydroxy-5-(methylthio)pent-1-en-3-one → H+ + Formate + carbon monoxide + 3-(methylthio)propanoate in the cytosol. R146-RXN, encoded by GLYMA.20G150200 or GLYMA.10G244100.
- oxygen + 1,2-dihydroxy-5-(methylthio)pent-1-en-3-one → H+ + Formate + CPD-479_c in the cytosol. R147-RXN, encoded by GLYMA.20G150100 or GLYMA.07G116400 or GLYMA.10G244300 or GLYMA.20G150200 or GLYMA.10G244100.
- 5-(methylthio)-2,3-dioxopentyl 1-phosphate → H+ + 2-hydroxy-5-(methylthio)-3-oxopent-1-enyl 1-phosphate in the cytosol. R82-RXN, encoded by GLYMA.12G153200 or GLYMA.06G240100 or GLYMA.12G225300 or GLYMA.13G276000.
- H2O + 2-hydroxy-5-(methylthio)-3-oxopent-1-enyl 1-phosphate → phosphate + 1,2-dihydroxy-5-(methylthio)pent-1-en-3-one in the cytosol. R83-RXN, encoded by GLYMA.12G153200 or GLYMA.06G240100 or GLYMA.12G225300 or GLYMA.13G276000.
- H+ + H2O + S-methyl-5'-thioadenosine → ammonium + S-methyl-5'-thioinosine in the cytosol. RXN-10035, encoded by GLYMA.20G249400.
- oxygen + H2O + spermidine → hydrogen peroxide + 4-aminobutanal + propane-1,3-diamine in the cytosol. RXN-10747, no gene assigned.
- oxygen + H2O + propane-1,3-diamine → hydrogen peroxide + 3-aminopropanal + ammonium in the cytosol. RXN-6381, no gene assigned.
- NADP+ + H2O + 3-aminopropanal → 2 H+ + NADPH + beta;-alanine in the cytosol. RXN-6382, no gene assigned.
- beta;-alanine + ATP + L-GAMMA-GLUTAMYLCYSTEINE_c → H+ + phosphate + ADP + homoglutathione in the cytosol. HOMOGLUTATHIONE-SYNTHASE-RXN, encoded by GLYMA.03G240600.
- GSH + homoglutathione → Glycine + gamma;-Glu-Cys-gamma;-Glu-Cys-beta;-Ala in the cytosol. RXN-12529, encoded by GLYMA.03G165000 or GLYMA.19G166400 or G-14597.
- ATP + Glycine + L-GAMMA-GLUTAMYLCYSTEINE_c → H+ + GSH + phosphate + ADP in the cytosol. GLUTATHIONE-SYN-RXN, encoded by GLYMA.19G237900 or GLYMA.19G237800 or GLYMA.19G237700 or GLYMA.03G240600.
- NAD + formaldehyde + GSH → H+ + NADH + S-formylglutathione in the cytosol. Formaldehyde dehydrogenase (glutathione), encoded by GLYMA.10G041000 or GLYMA.03G168700 or GLYMA.19G170100.
- H2O + S-formylglutathione → H+ + Formate + GSH in the cytosol. S-FORMYLGLUTATHIONE-HYDROLASE-RXN, encoded by GLYMA.10G106900 or GLYMA.02G186700.
- 2 GSH + L-dehydro-ascorbate → H+ + glutathione disulfide + L-ascorbate in the cytosol. 1.8.5.1-RXN, encoded by GLYMA.18G040100 or GLYMA.11G216400 or GLYMA.20G240300 or GLYMA.14G096700 or GLYMA.09G280900 or GLYMA.06G052600 or GLYMA.15G010700 or GLYMA.04G051900 or GLYMA.02G263800 or GLYMA.08G209900 or GLYMA.17G227700 or GLYMA.14G057300 or GLYMA.13G363100 or GLYMA.07G032600 or GLYMA.03G056300 or GLYMA.10G291100.
- H+ + oxygen + L-ascorbate + 1-aminocyclopropane-1-carboxylate → CO2 + 2 H2O + L-dehydro-ascorbate + ethylene + hydrogen cyanide in the cytosol. ETHYL-RXN, encoded by GLYMA.11G035300 or GLYMA.09G107100 or GLYMA.11G035700 or GLYMA.17G144300 or GLYMA.05G112800 or GLYMA.08G029200 or GLYMA.14G049200 or GLYMA.05G062400 or GLYMA.04G170500 or GLYMA.02G268200 or GLYMA.06G117200 or GLYMA.17G009800 or GLYMA.16G077900 or GLYMA.07G129000 or GLYMA.14G049500 or GLYMA.04G245900 or GLYMA.14G048900 or GLYMA.08G050400 or GLYMA.15G112700 or GLYMA.02G268400 or GLYMA.09G008400 or GLYMA.02G268000 or GLYMA.14G049000 or GLYMA.02G268500 or GLYMA.07G264200 or GLYMA.01G008400 or GLYMA.17G169100 or GLYMA.05G222400.
- L-cysteine + hydrogen cyanide → H+ + 3-cyano-L-alanine + hydrogen sulfide in the cytosol. L-3-CYANOALANINE-SYNTHASE-RXN, no gene assigned.
- H+ + H2O + 3-cyano-L-alanine → L-Asparagine in the cytosol. 3-CYANOALANINE-HYDRATASE-RXN, encoded by GLYMA.11G180900 or GLYMA.12G092300.
- H+ + ATP + L-Asparagine + ASN-tRNAs_c → diphosphate + AMP + L-asparaginyl-tRNAasn in the cytosol. ASPARAGINE__TRNA_LIGASE_RXN_c, encoded by GLYMA.09G110400 or GLYMA.05G224000 or GLYMA.17G142000 or GLYMA.08G031100 or GLYMA.16G083800 or GLYMA.05G059500 or GLYMA.03G089300.
- L-asparaginyl-tRNAasn + Protein-polymerisation-cost_c + Protein-processing-cost_c + Protein-tranlocation-cost_c → ASN-tRNAs_c in the cytosol. pASN_biomass, no gene assigned.
- H+ + 2 H2O + 3-cyano-L-alanine → L-aspartate + ammonium in the cytosol. 3.5.5.4-RXN, encoded by GLYMA.11G180900 or GLYMA.12G092300.
- ATP + L-aspartate + ammonium → H+ + diphosphate + L-Asparagine + AMP in the cytosol. ASNSYNA-RXN, encoded by GLYMA.20G025400 or GLYMA.09G131000 or GLYMA.11G171400 or GLYMA.11G240200 or GLYMA.18G017200 or GLYMA.11G170300 or GLYMA.18G061100 or GLYMA.14G195000 or GLYMA.02G228100.
- H2O + ATP + L-aspartate + L-glutamine → H+ + L-glutamate + diphosphate + L-Asparagine + AMP in the cytosol. ASNSYNB-RXN, encoded by GLYMA.20G025400 or GLYMA.09G131000 or GLYMA.11G171400 or GLYMA.11G240200 or GLYMA.18G017200 or GLYMA.11G170300 or GLYMA.18G061100 or GLYMA.14G195000 or GLYMA.02G228100.
- 2-oxoglutarate + (S)-3-amino-2-methylpropanoate ⇌ L-glutamate + (S)-methylmalonate-semialdehyde in the cytosol. 2.6.1.22-RXN, no gene assigned.
- (R)-methylmalonate-semialdehyde ⇌ (S)-methylmalonate-semialdehyde in the cytosol. RXN-14056, no gene assigned.
- 2-oxoglutarate + L-dopa ⇌ L-glutamate + 3,4-dihydroxyphenylpyruvate in the cytosol. 2.6.1.49-RXN, no gene assigned.
- H+ + NADPH + 3,4-dihydroxyphenylpyruvate → NADP+ + (R)-3- (3,4-dihydroxyphenyl)lactate in the cytosol. RXN-7632, encoded by GLYMA.07G019900 or GLYMA.15G016100.
- caffeoyl-CoA + (R)-3- (3,4-dihydroxyphenyl)lactate → coenzyme A + rosmarinate in the cytosol. RXN-7633, encoded by GLYMA.17G206400.
- 2-oxoglutarate + nicotianamine ⇌ 3''-deamino-3''-oxonicotianamine + L-glutamate in the cytosol. 2.6.1.80-RXN, encoded by GLYMA.13G295000 or GLYMA.12G205900 or GLYMA.13G294900.
- H+ + NADPH + 3''-deamino-3''-oxonicotianamine → NADP+ + 2'-deoxymugineate in the cytosol. 1.1.1.285-RXN, encoded by GLYMA.09G169800.
- H+ + NADH + 3''-deamino-3''-oxonicotianamine → NAD + 2'-deoxymugineate in the cytosol. 1.1.1.285-RXN, encoded by GLYMA.09G169800.
- 2-oxoglutarate + L-ALPHA-ALANINE_c ⇌ pyruvate + L-glutamate in the cytosol. GPT, encoded by GLYMA.02G038100 or GLYMA.01G026700 or GLYMA.16G013900 or GLYMA.07G045900 or GLYMA.01G027400 or GLYMA.02G037600.
- 2-oxoglutarate + L-aspartate ⇌ L-glutamate + Oxaloacetate in the cytosol. ASPAMINOTRANS-RXN, encoded by GLYMA.08G138800 or GLYMA.11G238300 or GLYMA.11G238200 or GLYMA.05G181000 or GLYMA.18G019100 or GLYMA.18G177700 or GLYMA.06G082400 or GLYMA.03G037700 or GLYMA.17G216000 or GLYMA.04G080700 or GLYMA.14G111800 or GLYMA.01G131100 or GLYMA.06G275700 or GLYMA.16G203600 or GLYMA.09G152700 or GLYMA.12G129700.